# Carbon fixation in photosynthetic organisms - Chlamydia trachomatis E/SotonE8
KEGG pathway ctrs00710
Organism: Chlamydia trachomatis E/SotonE8 (Prokaryotes > Bacteria > Chlamydiota > Chlamydia)
Projected from a reference pathway through KEGG orthologs, so not all of it need apply to this organism.
Class: Metabolism > Energy metabolism

[Reductive pentose phosphate cycle (Calvin cycle) (module M00165, partly present)]
(1) CO2 + D-Ribulose 1,5-bisphosphate => 3-Phospho-D-glycerate. Reaction R00024. No gene is listed for this step.
(2) 3-Phospho-D-glycerate => 3-Phospho-D-glyceroyl phosphate. ATP + 3-Phospho-D-glycerate <=> ADP + 3-Phospho-D-glyceroyl phosphate (R01512, EC 2.7.2.3). Catalysed by phosphoglycerate kinase: SOTONE8_00743.
(3) 3-Phospho-D-glyceroyl phosphate => D-Glyceraldehyde 3-phosphate. D-Glyceraldehyde 3-phosphate + Orthophosphate + NAD+ <=> 3-Phospho-D-glyceroyl phosphate + NADH + H+ (R01061, EC 1.2.1.12). Catalysed by glyceraldehyde 3-phosphate dehydrogenase (phosphorylating): SOTONE8_00542.
(4) D-Glyceraldehyde 3-phosphate <=> Glycerone phosphate (R01015, EC 5.3.1.1). Catalysed by triosephosphate isomerase (TIM): SOTONE8_00348.
(5) D-Glyceraldehyde 3-phosphate + Glycerone phosphate => D-Fructose 1,6-bisphosphate. D-Fructose 1,6-bisphosphate <=> Glycerone phosphate + D-Glyceraldehyde 3-phosphate (R01068, EC 4.1.2.13). Catalysed by fructose-bisphosphate aldolase, class I: SOTONE8_00227.
(6) D-Fructose 1,6-bisphosphate => D-Fructose 6-phosphate. Reaction R00762. No gene is listed for this step.
(7) D-Fructose 6-phosphate + D-Glyceraldehyde 3-phosphate <=> D-Erythrose 4-phosphate + D-Xylulose 5-phosphate (R01067, EC 2.2.1.1). Catalysed by transketolase: SOTONE8_00808.
(8) D-Erythrose 4-phosphate + Glycerone phosphate => Sedoheptulose 1,7-bisphosphate. Sedoheptulose 1,7-bisphosphate <=> Glycerone phosphate + D-Erythrose 4-phosphate (R01829, EC 4.1.2.13). Catalysed by fructose-bisphosphate aldolase, class I: SOTONE8_00227.
(9) From the product of step 7: D-Erythrose 4-phosphate + D-Fructose 6-phosphate => Sedoheptulose 7-phosphate + D-Glyceraldehyde 3-phosphate. Sedoheptulose 7-phosphate + D-Glyceraldehyde 3-phosphate <=> D-Erythrose 4-phosphate + D-Fructose 6-phosphate (R08575, EC 2.2.1.2). Catalysed by transaldolase: SOTONE8_00327.
(10) From the product of step 8: Sedoheptulose 1,7-bisphosphate => Sedoheptulose 7-phosphate. Reaction R01845. No gene is listed for this step.
(11) Sedoheptulose 7-phosphate + D-Glyceraldehyde 3-phosphate <=> D-Ribose 5-phosphate + D-Xylulose 5-phosphate (R01641, EC 2.2.1.1). Catalysed by transketolase: SOTONE8_00808.
(12) D-Ribose 5-phosphate <=> D-Ribulose 5-phosphate (R01056, EC 5.3.1.6). Catalysed by ribose 5-phosphate isomerase A: SOTONE8_00225.
(13) From the product of step 11: D-Xylulose 5-phosphate => D-Ribulose 5-phosphate. D-Ribulose 5-phosphate <=> D-Xylulose 5-phosphate (R01529, EC 5.1.3.1). Catalysed by ribulose-phosphate 3-epimerase: SOTONE8_00123.
(14) D-Ribulose 5-phosphate => D-Ribulose 1,5-bisphosphate. Reaction R01523. No gene is listed for this step.

[Further reactions]
- Oxaloacetate => (S)-Malate. (S)-Malate + NAD+ <=> Oxaloacetate + NADH + H+ (R00342, EC 1.1.1.37). Catalysed by malate dehydrogenase: SOTONE8_00401.
